One subsystem of Lactobacillus coryniformis subsp. coryniformis KCTC 3167 = DSM 20001 (Tjmoutinho/Lactobacillus), a genome-scale metabolic model of Loigolactobacillus coryniformis subsp. coryniformis KCTC 3167 = DSM 20001: 11 reactions and 8 genes.
The model file names no subsystems; reactions are grouped by the subsystem or pathway that their identifiers have in BiGG, VMH, KEGG or MetaCyc, so a group may be only a fragment of its pathway.

1. GTP 8,9-hydrolase, EC 3.5.4.16
   H2O + GTP → Formamidopyrimidine nucleoside triphosphate  (cytosol)
   Genes: 913848_._7_._peg_._1938

2. formamidopyrimidine nucleoside triphosphate amidohydrolase, EC 3.5.4.16
   H2O + Formamidopyrimidine nucleoside triphosphate ⇌ Formate + H+ + 2,5-Diaminopyrimidine nucleoside triphosphate  (cytosol)
   Genes: 913848_._7_._peg_._1938

3. 2,5-Diaminopyrimidine nucleoside triphosphate mutase, EC 3.5.4.16
   2,5-Diaminopyrimidine nucleoside triphosphate ⇌ 2,5-Diamino-6-(5'-triphosphoryl-3',4'-trihydroxy-2'-oxopentyl)- amino-4-oxopyrimidine  (cytosol)
   Genes: 913848_._7_._peg_._1938

4. 2-Amino-4-hydroxy-6-(erythro-1,2,3-trihydroxypropyl) dihydropteridine triphosphate hydrolase, EC 3.5.4.16
   2,5-Diamino-6-(5'-triphosphoryl-3',4'-trihydroxy-2'-oxopentyl)- amino-4-oxopyrimidine → H2O + 7,8-Dihydroneopterin 3'-triphosphate  (cytosol)
   Genes: 913848_._7_._peg_._1938

5. 2-Amino-4-hydroxy-6-(erythro-1,2,3-trihydroxypropyl) dihydropteridine triphosphate phosphohydrolase (alkaline optimum), EC 3.1.3.1
   3 H2O + 7,8-Dihydroneopterin 3'-triphosphate → 3 Phosphate + 3 H+ + Dihydroneopterin  (cytosol)
   Genes: 913848_._7_._peg_._2287

6. 2-amino-4-hydroxy-6-(D-erythro-1,2,3-trihydroxypropyl)-7,8-dihydropteridine glycolaldehyde-lyase, EC 4.1.2.25
   Dihydroneopterin ⇌ Glycolaldehyde + 6-hydroxymethyl dihydropterin  (cytosol)
   Genes: 913848_._7_._peg_._1940

7. ATP:2-amino-4-hydroxy-6-hydroxymethyl-7,8-dihydropteridine 6'-pyrophosphotransferase, EC 2.7.6.3
   ATP + 6-hydroxymethyl dihydropterin ⇌ AMP + H+ + 2-Amino-4-hydroxy-6-hydroxymethyl-7-8-dihydropteridinediphosphate  (cytosol)
   Genes: 913848_._7_._peg_._1939

8. 2-amino-4-hydroxy-6-hydroxymethyl-7,8-dihydropteridine-diphosphate:4-aminobenzoate 2-amino-4-hydroxydihydropteridine-6-methenyltransferase, EC 2.5.1.15
   ABEE + 2-Amino-4-hydroxy-6-hydroxymethyl-7-8-dihydropteridinediphosphate → PPi + H+ + Dihydropteroate  (cytosol)
   Genes: 913848_._7_._peg_._1941 or 913848_._7_._peg_._2089

9. 2-amino-4-hydroxy-6-hydroxymethyl-7,8-dihydropteridine:4-aminobenzoate 2-amino-4-hydroxydihydropteridine-6-methenyltransferase, EC 2.5.1.15
   ABEE + 6-hydroxymethyl dihydropterin ⇌ H2O + Dihydropteroate  (cytosol)
   Genes: 913848_._7_._peg_._1941 or 913848_._7_._peg_._2089

10. 7,8-dihydropteroate:L-glutamate ligase (ADP-forming), EC 6.3.2.12, 6.3.2.17
   ATP + L-Glutamate + Dihydropteroate → ADP + Phosphate + H+ + Dihydrofolate  (cytosol)
   Genes: (913848_._7_._peg_._1246 or 913848_._7_._peg_._1937) and (913848_._7_._peg_._1246 or 913848_._7_._peg_._1937)

11. Tetrahydrofolate:L-glutamate gamma-ligase (ADP-forming), EC 6.3.2.17
   ATP + L-Glutamate + Tetrahydrofolate → ADP + Phosphate + H+ + THF-L-glutamate  (cytosol)
   Genes: (913848_._7_._peg_._1246 or 913848_._7_._peg_._1937) and (913848_._7_._peg_._1246 or 913848_._7_._peg_._1937)

Genes: 913848_._7_._peg_._1941, 913848_._7_._peg_._2089, 913848_._7_._peg_._1940, 913848_._7_._peg_._1938, 913848_._7_._peg_._1939, 913848_._7_._peg_._2287, 913848_._7_._peg_._1246, 913848_._7_._peg_._1937

Subsystem: Folate biosynthesis